UDP-alpha-D-galactose biosynthesis in an organism or community that the file does not name
Subsystem of GCA_014931415.1 (dienerlab/2026_strain_course), a genome-scale metabolic model of an organism or community that the file does not name. It holds 3 reactions and 1 gene.

1. UDPglucose 4-epimerase (rxn00214_c0), EC 5.1.3.2
   UDP-glucose ⇌ UDP-galactose  (cytosol)
   Genes: CP063121_1_76
   MetaNetX MNXR105057

2. UDP-N-acetyl-D-glucosamine 4-epimerase (rxn00295_c0), EC 5.1.3.2
   UDP-N-acetylglucosamine ⇌ UDP-N-acetyl-D-galactosamine  (cytosol)
   Genes: CP063121_1_76
   KEGG R00418; MetaNetX MNXR105027

3. dTDPglucose 4-epimerase (rxn02138_c0), EC 5.1.3.2
   dTDPglucose ⇌ dTDP-galactose  (cytosol)
   Genes: CP063121_1_76
   KEGG R02984; MetaNetX MNXR107867